SRR9220361.asm1 (Gibbons-Lab/2021_microbiome_course_data): Glyoxylate and dicarboxylate metabolism
Organism: an organism or community that the file does not name
6 reactions and 9 genes.
The model file names no subsystems; reactions are grouped by the subsystem or pathway that their identifiers have in BiGG, VMH, KEGG or MetaCyc, so a group may be only a fragment of its pathway.

- 4 Hydroxy 2 oxoglutarate <-> Glyoxylate + Pyruvate in the cytosol. 2-dehydro-3-deoxy-phosphogluconate aldolase (EC 4.1.3.16, 4.1.3.42), encoded by k141_62_65 or (k141_58_26 and k141_58_33).
- Glyoxylate + H2O + Nicotinamide adenine dinucleotide -> 2 H+ + Nicotinamide adenine dinucleotide - reduced + Oxalate in the cytosol. Glyoxylate oxidase, encoded by k141_122_13 or k141_127_20 or k141_150_24.
- Glyoxylate + H2O + O2 -> Hydrogen peroxide + H+ + Oxalate in the cytosol. Glyoxylate dehydrogenase (EC 1.2.3.5), encoded by k141_62_61.
- Glyoxylate + L-Serine <-> Glycine + Hydroxypyruvate in the cytosol. Serine-glyoxilate aminotransferase (EC 2.6.1.45), no gene assigned.
- (R)-3-Hydroxybutyryl-CoA <-> Crotonoyl-CoA + H2O in the cytosol. (3R)-3-Hydroxybutanoyl-CoA hydro-lyase (EC 4.2.1.55), encoded by k141_6_9.
- 2-Hydroxy-3-oxopropanoate + H+ + Nicotinamide adenine dinucleotide phosphate - reduced -> (R)-Glycerate + Nicotinamide adenine dinucleotide phosphate in the cytosol. Tartronate semialdehyde reductase (NADP), encoded by k141_149_50.